AGORA2 Staphylococcus aureus M1275: Phenylalanine metabolism
Organism: Staphylococcus aureus M1275
11 reactions and 11 genes.

1. 3-deoxy-D-arabino-heptulosonate 7-phosphate synthetase, EC 4.1.2.15
   D-Erythrose 4-phosphate + H2O + Phosphoenolpyruvate -> 2-Dehydro-3-deoxy-D-arabino-heptonate 7-phosphate + phosphate  (cytosol)
   Genes: unknown genes and WWI_RS12500

2. 3-dehydroquinate synthase, EC 4.2.3.4
   2-Dehydro-3-deoxy-D-arabino-heptonate 7-phosphate -> 3-Dehydroquinate + phosphate  (cytosol)
   Genes: WWI_RS11195

3. 3-dehydroquinate dehydratase, irreversible, EC 4.2.1.10
   3-Dehydroquinate -> 3-Dehydroshikimate + H2O  (cytosol)
   Genes: WWI_RS08060

4. shikimate dehydrogenase, EC 1.1.1.25
   3-Dehydroshikimate + H+ + NADPH <-> NADP+ + Shikimate  (cytosol)
   Genes: WWI_RS11825

5. shikimate kinase, EC 2.7.1.71
   ATP + Shikimate -> ADP + H+ + Shikimate 5-phosphate  (cytosol)
   Genes: 1169272.3.1491_1.peg

6. 3-phosphoshikimate 1-carboxyvinyltransferase, EC 2.5.1.19
   Phosphoenolpyruvate + Shikimate 5-phosphate <-> 5-O-(1-Carboxyvinyl)-3-phosphoshikimate + phosphate  (cytosol)
   Genes: 1169272.3.1413_6.peg

7. chorismate synthase, EC 4.2.3.5
   5-O-(1-Carboxyvinyl)-3-phosphoshikimate -> chorismate + phosphate  (cytosol)
   Genes: 1169272.3.1415.peg

8. chorismate mutase, EC 5.4.99.5
   chorismate -> Prephenate  (cytosol)
   Genes: 1169272.3.1687_10.peg

9. L-arogenate:2-oxoglutarate aminotransferase, EC 2.6.1.57
   L-Arogenate + Oxaloacetate <-> L-aspartate + Prephenate  (cytosol)
   Genes: 1169272.3.1884_21.peg or 1169272.3.703_17.peg

10. prephenate dehydratase, EC 4.2.1.51
   H+ + Prephenate -> CO2 + H2O + keto-phenylpyruvate  (cytosol)
   Genes: 1169272.3.1863_13.peg

11. Phenylalanine Transaminase, EC 2.6.1.1, 2.6.1.42, 2.6.1.5, 2.6.1.57, 2.6.1.58, 2.6.1.9
   2-Oxoglutarate + L-phenylalanine <-> L-glutamate + keto-phenylpyruvate  (cytosol)
   Genes: 1169272.3.1884_21.peg or 1169272.3.703_17.peg

Genes: 1169272.3.1687_10.peg, 1169272.3.1415.peg, WWI_RS12500, WWI_RS11195, WWI_RS08060, 1169272.3.1884_21.peg, 1169272.3.703_17.peg, 1169272.3.1863_13.peg, 1169272.3.1413_6.peg, WWI_RS11825, 1169272.3.1491_1.peg